One subsystem of BT (cumbof/muODE), a genome-scale metabolic model of an organism or community that the file does not name: 4 reactions and 4 genes.

- Phosphate + Acetyl-CoA <-> CoA + Acetylphosphate in the cytosol. acetyl-CoA:phosphate acetyltransferase (EC 2.3.1.8), encoded by CP092641_1_1579.
- ATP + Acetate <-> ADP + Acetylphosphate in the cytosol. ATP:acetate phosphotransferase (EC 2.7.2.1), encoded by CP092641_1_1580 or CP092641_1_3420.
- ATP + Propionate <-> ADP + Propionyl phosphate in the cytosol. ATP:propanoate phosphotransferase (EC 2.7.2.15, 2.7.2.1), encoded by CP092641_1_1580 or CP092641_1_3420.
- 2 NADH + 2 Oxidizedferredoxin + Crotonyl-CoA -> 2 NAD + Butyryl-CoA + 2 Reducedferredoxin in the cytosol. Butyryl-CoA dehydrogenase (Etf complex) (EC 1.3.1.109), encoded by CP092641_1_4548.

Genes: CP092641_1_1579, CP092641_1_1580, CP092641_1_3420, CP092641_1_4548

Subsystem: gallate degradation III (anaerobic)